Organism: Rattus norvegicus
Category: Metabolic
Propagated by homology from PW022584

Summary:
A triglyceride (TG, triacylglycerol, TAG, or triacylglyceride) is an ester derived from glycerol and three fatty acids. Triglycerides are the main constituents of body fat in humans and other animals, as well as vegetable fat. They are also present in the blood to enable the bidirectional transference of adipose fat and blood glucose from the liver, and are a major component of human skin oils. (Wikipedia) De novo biosynthesis of triglycerides is also known as the phosphatidic acid pathway, and it is mainly associated with the liver and adipose tissue. All membrane-localized enzymes are coloured dark green in the image. First, dihydroxyacetone phosphate (or glycerone phosphate) from glycolysis is used by the cytosolic enzyme glycerol-3-phosphate dehydrogenase [NAD(+)] to synthesize sn-glycerol 3-phosphate. Second, the mitochondrial outer membrane enzyme glycerol-3-phosphate acyltransferase esterifies an acyl-group to the sn-1 position of sn-glycerol 3-phosphate to form 1-acyl-sn-glycerol 3-phosphate (lysophosphatidic acid or LPA). The next three steps are localized to the endoplasmic reticulum membrane. The enzyme 1-acyl-sn-glycerol-3-phosphate acyltransferase converts LPA into phosphatidic acid (1,2-diacyl-sn-glycerol 3-phosphate) by esterifying an acyl-group to the sn-2 position of the glycerol backbone. Next, magnesium-dependent phosphatidate phosphatase catalyzes the conversion of phosphatidic acid into diacylglycerol. Last, the enzyme diacylglycerol O-acyltransferase synthesizes triacylglycerol from diacylglycerol and a fatty acyl-CoA.

Reactions among these elements:
1. PA(18:1(11Z)/16:0) + Water => DG(18:1(11Z)/16:0/0:0) + Phosphate; catalyst: Phosphatidate phosphatase
2. DG(18:1(11Z)/16:0/0:0) + Clupanodonoyl-CoA => TG(18:1(11Z)/16:0/22:5(7Z,10Z,13Z,16Z,19Z)) + Coenzyme A; catalyst: Diacylglycerol O-acyltransferase
3. Dihydroxyacetone phosphate + NADH => Glycerol 3-phosphate + NAD; catalyst: Glycerol-3-phosphate dehydrogenase [NAD(+)], cytoplasmic
4. cis-Vaccenoyl-CoA + Glycerol 3-phosphate => Coenzyme A + LysoPA(18:1(11Z)/0:0); catalyst: Glycerol-3-phosphate acyltransferase (Gpat2), glycerol-3-phosphate acyltransferase

Proteins:
Glycerol-3-phosphate dehydrogenase [NAD(+)], cytoplasmic (Gpd1, Q5I0F4)

Metabolites:
cis-Vaccenoyl-CoA; Clupanodonoyl-CoA; Coenzyme A; DG(18:1(11Z)/16:0/0:0); Dihydroxyacetone phosphate; Glycerol 3-phosphate; Hydrogen Ion; LysoPA(18:1(11Z)/0:0); NAD; NADH; PA(18:1(11Z)/16:0); Phosphate; TG(18:1(11Z)/16:0/22:5(7Z,10Z,13Z,16Z,19Z)); Water

Pathway: De Novo Triacylglycerol Biosynthesis TG(18:1(11Z)/16:0/22:5(7Z,10Z,13Z,16Z,19Z)) (PW172702)